Tryptophan metabolism - Achromobacter sp. AONIH1
KEGG pathway achr00380
Organism: Achromobacter sp. AONIH1 (Prokaryotes > Bacteria > Betaproteobacteria > Achromobacter)
Projected from a reference pathway through KEGG orthologs, so not all of it need apply to this organism.
Class: Metabolism > Amino acid metabolism

Tryptophan metabolism, tryptophan => kynurenine => 2-aminomuconate (module M00038, partly present)
Step 1: L-Tryptophan => L-Formylkynurenine. L-Tryptophan + Oxygen <=> L-Formylkynurenine (R00678, EC 1.13.11.11). Catalysed by tryptophan 2,3-dioxygenase: kynA (C2U31_14405).
Step 2: L-Formylkynurenine => L-Kynurenine. L-Formylkynurenine + H2O <=> Formate + L-Kynurenine (R01959, EC 3.5.1.9). Catalysed by arylformamidase: C2U31_10755, C2U31_07095; arylformamidase: kynB (C2U31_14410).
Step 3: L-Kynurenine => 3-Hydroxy-L-kynurenine. Reaction R01960. No gene is listed for this step.
Step 4: 3-Hydroxy-L-kynurenine => 3-Hydroxyanthranilate. 3-Hydroxy-L-kynurenine + H2O <=> 3-Hydroxyanthranilate + L-Alanine (R02668, EC 3.7.1.3). Catalysed by kynureninase: kynU (C2U31_29075), C2U31_04745.
Step 5: 3-Hydroxyanthranilate => 2-Amino-3-carboxymuconate semialdehyde. 3-Hydroxyanthranilate + Oxygen <=> 2-Amino-3-carboxymuconate semialdehyde (R02665, EC 1.13.11.6). Catalysed by 3-hydroxyanthranilate 3,4-dioxygenase: C2U31_27065.
Step 6: 2-Amino-3-carboxymuconate semialdehyde => 2-Aminomuconate semialdehyde. 2-Amino-3-carboxymuconate semialdehyde <=> 2-Aminomuconate semialdehyde + CO2 (R04323, EC 4.1.1.45). Catalysed by aminocarboxymuconate-semialdehyde decarboxylase: C2U31_27070.
Step 7: 2-Aminomuconate semialdehyde => 2-Aminomuconate. 2-Aminomuconate semialdehyde + NAD+ + H2O <=> 2-Aminomuconate + H+ + NADH (R03889, EC 1.2.1.32). Catalysed by aminomuconate-semialdehyde/2-hydroxymuconate-6-semialdehyde dehydrogenase: C2U31_27050.

Further reactions
3-Hydroxyanthranilate => Cinnavalininate. 2 3-Hydroxyanthranilate + 4 Oxygen <=> Cinnavalininate + 2 Superoxide + 2 Hydrogen peroxide + 2 H+ (R02670, EC 1.11.1.21). Catalysed by catalase-peroxidase: katG (C2U31_04875).
Indole-3-acetaldehyde => Indole-3-acetate. Indole-3-acetaldehyde + NAD+ + H2O <=> Indole-3-acetate + NADH + H+ (R02678, EC 1.2.1.3). Catalysed by aldehyde dehydrogenase (NAD+): C2U31_17420, C2U31_10375.
(Indol-3-yl)acetamide => Indole-3-acetate. (Indol-3-yl)acetamide + H2O <=> Indole-3-acetate + Ammonia (R03096, EC 3.5.1.4, 3.5.1.-). Catalysed by amidase: C2U31_13450, C2U31_22285, C2U31_15630, C2U31_15925, C2U31_17680; indoleacetamide hydrolase: C2U31_07335.
3-Indoleacetonitrile => Indole-3-acetate. 3-Indoleacetonitrile + 2 H2O <=> Indole-3-acetate + Ammonia (R03093, EC 3.5.5.1). Catalysed by nitrilase: C2U31_11725, C2U31_07085.
L-Formylkynurenine => Formylanthranilate. L-Formylkynurenine + H2O <=> Formylanthranilate + L-Alanine (R03936, EC 3.7.1.3). Catalysed by kynureninase: kynU, C2U31_04745.
Formylanthranilate => Anthranilate. Formylanthranilate + H2O <=> Formate + Anthranilate (R00988, EC 3.5.1.9). Catalysed by arylformamidase: C2U31_10755, C2U31_07095; arylformamidase: kynB.
L-Kynurenine => Anthranilate. L-Kynurenine + H2O <=> Anthranilate + L-Alanine (R00987, EC 3.7.1.3). Catalysed by kynureninase: kynU, C2U31_04745.
2-Oxoadipate => Glutaryl-CoA. 2-Oxoadipate + CoA + NAD+ <=> Glutaryl-CoA + CO2 + NADH + H+ (R01933, EC 1.2.1.-). Catalysed by dihydrolipoyl dehydrogenase: C2U31_21195, lpdA (C2U31_17550), lpdA (C2U31_13550), lpdA (C2U31_17895), lpdA (C2U31_01940); 2-oxoglutarate dehydrogenase E2 component (dihydrolipoamide succinyltransferase): C2U31_13545.
Glutaryl-CoA => Crotonoyl-CoA. Glutaryl-CoA + Electron-transferring flavoprotein <=> Crotonoyl-CoA + Reduced electron-transferring flavoprotein + CO2 (R02488, EC 1.3.8.6). Catalysed by glutaryl-CoA dehydrogenase: C2U31_27880.
Crotonoyl-CoA => (S)-3-Hydroxybutanoyl-CoA. (S)-3-Hydroxybutanoyl-CoA <=> Crotonoyl-CoA + H2O (R03026, EC 4.2.1.17). Catalysed by enoyl-CoA hydratase: C2U31_06815; 3-hydroxyacyl-CoA dehydrogenase / enoyl-CoA hydratase / 3-hydroxybutyryl-CoA epimerase: C2U31_26160.
(S)-3-Hydroxybutanoyl-CoA => Acetoacetyl-CoA. (S)-3-Hydroxybutanoyl-CoA + NAD+ <=> Acetoacetyl-CoA + NADH + H+ (R01975, EC 1.1.1.35). Catalysed by 3-hydroxyacyl-CoA dehydrogenase / enoyl-CoA hydratase / 3-hydroxybutyryl-CoA epimerase: C2U31_26160.
Acetoacetyl-CoA => Acetyl-CoA. 2 Acetyl-CoA <=> CoA + Acetoacetyl-CoA (R00238, EC 2.3.1.9). Catalysed by acetyl-CoA C-acetyltransferase: C2U31_08215, C2U31_26155, C2U31_22140, C2U31_05515, C2U31_11120, C2U31_16060.
2-Aminomuconate => gamma-Oxalocrotonate. 2-Aminomuconate + H2O <=> gamma-Oxalocrotonate + Ammonia (R03887, EC 3.5.99.5). Catalysed by 2-aminomuconate deaminase: C2U31_27055.
5-Hydroxy-N-formylkynurenine => 5-Hydroxykynurenine. 5-Hydroxy-N-formylkynurenine + H2O <=> 5-Hydroxykynurenine + Formate (R04911, EC 3.5.1.9). Catalysed by arylformamidase: C2U31_10755, C2U31_07095; arylformamidase: kynB.
5-Hydroxyindoleacetaldehyde => 5-Hydroxyindoleacetate. 5-Hydroxyindoleacetaldehyde + NAD+ + H2O <=> 5-Hydroxyindoleacetate + H+ + NADH (R04903, EC 1.2.1.3). Catalysed by aldehyde dehydrogenase (NAD+): C2U31_17420, C2U31_10375.
